# Biosynthesis of amino acids - Chitinophaga pinensis
KEGG pathway cpi01230
Organism: Chitinophaga pinensis (Prokaryotes > Bacteria > Bacteroidota > Chitinophaga)
The steps and any description are KEGG's general ones. This genome's genes are matched to them by orthology.
Class: Pathway map

This map presents a modular architecture of the biosynthesis pathways of twenty amino acids, which may be viewed as consisting of the core part and its extensions. The core part is the KEGG module for conversion of three-carbon compounds from glyceraldehyde-3P to pyruvate, together with the pathways around serine and glycine. This KEGG module is the most conserved one in the KEGG MODULE database and is found in almost all the completely sequenced genomes. The extensions are the pathways containing the reaction modules RM001, RM033, RM032, and RM002 for biosynthesis of branched-chain amino acids (left) and basic amino acids (bottom), and the pathways for biosynthesis of histidine and aromatic amino acids (top right). It is interesting to note that the so-called essential amino acids that cannot be synthesized in human and other organisms generally appear in these extensions. Furthermore, the bottom extension of basic amino acids appears to be most divergent containing multiple pathways for lysine biosynthesis and multiple gene sets for arginine biosynthesis.

## Valine/isoleucine biosynthesis, pyruvate => valine / 2-oxobutanoate => isoleucine (module M00019, complete in this genome)
(1) Pyruvate => (S)-2-Acetolactate. (S)-2-Acetolactate + CO2 <=> 2 Pyruvate (R00226, EC 2.2.1.6). Catalysed by acetolactate synthase I/II/III large subunit: Cpin_1921, Cpin_6128; acetolactate synthase I/III small subunit: Cpin_1922.
(2) (S)-2-Acetolactate <=> 3-Hydroxy-3-methyl-2-oxobutanoic acid (R05071, EC 1.1.1.86). Catalysed by ketol-acid reductoisomerase: Cpin_1923.
(3) 3-Hydroxy-3-methyl-2-oxobutanoic acid => (R)-2,3-Dihydroxy-3-methylbutanoate. (R)-2,3-Dihydroxy-3-methylbutanoate + NADP+ <=> 3-Hydroxy-3-methyl-2-oxobutanoic acid + NADPH + H+ (R04440, EC 1.1.1.86). Catalysed by ketol-acid reductoisomerase: Cpin_1923.
Alternative to steps 2-3: (S)-2-Acetolactate => (R)-2,3-Dihydroxy-3-methylbutanoate. (R)-2,3-Dihydroxy-3-methylbutanoate + NADP+ <=> (S)-2-Acetolactate + NADPH + H+ (R04439, EC 1.1.1.86). Catalysed by ketol-acid reductoisomerase: Cpin_1923.
(4) (R)-2,3-Dihydroxy-3-methylbutanoate => 3-Methyl-2-oxobutanoic acid. (R)-2,3-Dihydroxy-3-methylbutanoate <=> 3-Methyl-2-oxobutanoic acid + H2O (R04441, EC 4.2.1.9). Catalysed by dihydroxy-acid dehydratase: Cpin_1920.
(5) 3-Methyl-2-oxobutanoic acid <=> L-Valine. L-Valine + 2-Oxoglutarate <=> 3-Methyl-2-oxobutanoic acid + L-Glutamate (R01214, EC 2.6.1.42). Catalysed by branched-chain amino acid aminotransferase: Cpin_1604, Cpin_1919, Cpin_6961.
(6) New starting compound: 2-Oxobutanoate => (S)-2-Aceto-2-hydroxybutanoate. Pyruvate + 2-Oxobutanoate <=> (S)-2-Aceto-2-hydroxybutanoate + CO2 (R08648, EC 2.2.1.6). Catalysed by acetolactate synthase I/II/III large subunit: Cpin_1921, Cpin_6128; acetolactate synthase I/III small subunit: Cpin_1922.
(7) (S)-2-Aceto-2-hydroxybutanoate <=> (R)-3-Hydroxy-3-methyl-2-oxopentanoate (R05069, EC 1.1.1.86). Catalysed by ketol-acid reductoisomerase: Cpin_1923.
(8) (R)-3-Hydroxy-3-methyl-2-oxopentanoate => (R)-2,3-Dihydroxy-3-methylpentanoate. (R)-2,3-Dihydroxy-3-methylpentanoate + NADP+ <=> (R)-3-Hydroxy-3-methyl-2-oxopentanoate + NADPH + H+ (R05068, EC 1.1.1.86). Catalysed by ketol-acid reductoisomerase: Cpin_1923.
(9) (R)-2,3-Dihydroxy-3-methylpentanoate => (S)-3-Methyl-2-oxopentanoic acid. (R)-2,3-Dihydroxy-3-methylpentanoate <=> (S)-3-Methyl-2-oxopentanoic acid + H2O (R05070, EC 4.2.1.9). Catalysed by dihydroxy-acid dehydratase: Cpin_1920.
(10) (S)-3-Methyl-2-oxopentanoic acid <=> L-Isoleucine. L-Isoleucine + 2-Oxoglutarate <=> (S)-3-Methyl-2-oxopentanoic acid + L-Glutamate (R02199, EC 2.6.1.42). Catalysed by branched-chain amino acid aminotransferase: Cpin_1604, Cpin_1919, Cpin_6961.

## Lysine biosynthesis, DAP aminotransferase pathway, aspartate => lysine (module M00527, complete in this genome)
(1) L-Aspartate => 4-Phospho-L-aspartate. ATP + L-Aspartate <=> ADP + 4-Phospho-L-aspartate (R00480, EC 2.7.2.4). Catalysed by aspartate kinase: Cpin_3064, Cpin_6874; bifunctional aspartokinase / homoserine dehydrogenase 1: Cpin_5429.
(2) 4-Phospho-L-aspartate => L-Aspartate 4-semialdehyde. L-Aspartate 4-semialdehyde + Orthophosphate + NADP+ <=> 4-Phospho-L-aspartate + NADPH + H+ (R02291, EC 1.2.1.11). Catalysed by aspartate-semialdehyde dehydrogenase: Cpin_0537.
(3) L-Aspartate 4-semialdehyde => (2S,4S)-4-Hydroxy-2,3,4,5-tetrahydrodipicolinate. L-Aspartate 4-semialdehyde + Pyruvate <=> (2S,4S)-4-Hydroxy-2,3,4,5-tetrahydrodipicolinate + H2O (R10147, EC 4.3.3.7). Catalysed by 4-hydroxy-tetrahydrodipicolinate synthase: Cpin_6633.
(4) (2S,4S)-4-Hydroxy-2,3,4,5-tetrahydrodipicolinate => 2,3,4,5-Tetrahydrodipicolinate. 2,3,4,5-Tetrahydrodipicolinate + NAD+ + H2O <=> (2S,4S)-4-Hydroxy-2,3,4,5-tetrahydrodipicolinate + NADH + H+ (R04198, EC 1.17.1.8). Catalysed by 4-hydroxy-tetrahydrodipicolinate reductase: Cpin_2028. Alternatively: 2,3,4,5-Tetrahydrodipicolinate + NADP+ + H2O <=> (2S,4S)-4-Hydroxy-2,3,4,5-tetrahydrodipicolinate + NADPH + H+ (R04199, EC 1.17.1.8). Catalysed by 4-hydroxy-tetrahydrodipicolinate reductase: Cpin_2028.
(5) 2,3,4,5-Tetrahydrodipicolinate => LL-2,6-Diaminoheptanedioate. LL-2,6-Diaminoheptanedioate + 2-Oxoglutarate <=> 2,3,4,5-Tetrahydrodipicolinate + L-Glutamate + H2O (R07613, EC 2.6.1.83). Catalysed by LL-diaminopimelate aminotransferase: Cpin_1938.
(6) LL-2,6-Diaminoheptanedioate <=> meso-2,6-Diaminoheptanedioate (R02735, EC 5.1.1.7). Catalysed by diaminopimelate epimerase: Cpin_4694.
(7) meso-2,6-Diaminoheptanedioate => L-Lysine. meso-2,6-Diaminoheptanedioate <=> L-Lysine + CO2 (R00451, EC 4.1.1.20). Catalysed by diaminopimelate decarboxylase: Cpin_1409, Cpin_1746.

## Histidine biosynthesis, PRPP => histidine (module M00026, complete in this genome)
(1) 5-Phospho-alpha-D-ribose 1-diphosphate => 1-(5-Phospho-D-ribosyl)-ATP. 1-(5-Phospho-D-ribosyl)-ATP + Diphosphate <=> ATP + 5-Phospho-alpha-D-ribose 1-diphosphate (R01071, EC 2.4.2.17). Catalysed by ATP phosphoribosyltransferase: Cpin_1817.
(2) 1-(5-Phospho-D-ribosyl)-ATP => Phosphoribosyl-AMP. 1-(5-Phospho-D-ribosyl)-ATP + H2O <=> Phosphoribosyl-AMP + Diphosphate (R04035, EC 3.6.1.31). Catalysed by phosphoribosyl-AMP cyclohydrolase / phosphoribosyl-ATP pyrophosphohydrolase: Cpin_1832.
(3) Phosphoribosyl-AMP => 5-(5-Phospho-D-ribosylaminoformimino)-1-(5-phosphoribosyl)-imidazole-4-carboxamide. Phosphoribosyl-AMP + H2O <=> 5-(5-Phospho-D-ribosylaminoformimino)-1-(5-phosphoribosyl)-imidazole-4-carboxamide (R04037, EC 3.5.4.19). Catalysed by phosphoribosyl-AMP cyclohydrolase / phosphoribosyl-ATP pyrophosphohydrolase: Cpin_1832.
(4) 5-(5-Phospho-D-ribosylaminoformimino)-1-(5-phosphoribosyl)-imidazole-4-carboxamide <=> N-(5'-Phospho-D-1'-ribulosylformimino)-5-amino-1-(5''-phospho-D-ribosyl)-4-imidazolecarboxamide (R04640, EC 5.3.1.16). Catalysed by phosphoribosylformimino-5-aminoimidazole carboxamide ribotide isomerase: Cpin_1830.
(5) N-(5'-Phospho-D-1'-ribulosylformimino)-5-amino-1-(5''-phospho-D-ribosyl)-4-imidazolecarboxamide => D-erythro-1-(Imidazol-4-yl)glycerol 3-phosphate. N-(5'-Phospho-D-1'-ribulosylformimino)-5-amino-1-(5''-phospho-D-ribosyl)-4-imidazolecarboxamide + L-Glutamine <=> D-erythro-1-(Imidazol-4-yl)glycerol 3-phosphate + 1-(5'-Phosphoribosyl)-5-amino-4-imidazolecarboxamide + L-Glutamate (R04558, EC 4.3.2.10). Catalysed by imidazole glycerol-phosphate synthase subunit HisF: Cpin_1831; imidazole glycerol-phosphate synthase subunit HisH: Cpin_1829.
(6) D-erythro-1-(Imidazol-4-yl)glycerol 3-phosphate => 3-(Imidazol-4-yl)-2-oxopropyl phosphate. D-erythro-1-(Imidazol-4-yl)glycerol 3-phosphate <=> 3-(Imidazol-4-yl)-2-oxopropyl phosphate + H2O (R03457, EC 4.2.1.19). Catalysed by imidazoleglycerol-phosphate dehydratase / histidinol-phosphatase: Cpin_1820.
(7) 3-(Imidazol-4-yl)-2-oxopropyl phosphate => L-Histidinol phosphate. L-Histidinol phosphate + 2-Oxoglutarate <=> 3-(Imidazol-4-yl)-2-oxopropyl phosphate + L-Glutamate (R03243, EC 2.6.1.9). Catalysed by histidinol-phosphate aminotransferase: Cpin_0082, Cpin_1819.
(8) L-Histidinol phosphate => L-Histidinol. L-Histidinol phosphate + H2O <=> L-Histidinol + Orthophosphate (R03013, EC 3.1.3.15). Catalysed by imidazoleglycerol-phosphate dehydratase / histidinol-phosphatase: Cpin_1820.
(9) L-Histidinol => L-Histidinal. L-Histidinol + NAD+ <=> L-Histidinal + NADH + H+ (R03012, EC 1.1.1.23). Catalysed by histidinol dehydrogenase: Cpin_1818.
(10) L-Histidinal => L-Histidine. L-Histidinal + H2O + NAD+ <=> L-Histidine + NADH + H+ (R01163, EC 1.1.1.23). Catalysed by histidinol dehydrogenase: Cpin_1818.

## Tryptophan biosynthesis, chorismate => tryptophan (module M00023, complete in this genome)
(1) Chorismate => Anthranilate. Chorismate + Ammonia <=> Anthranilate + Pyruvate + H2O (R00985, EC 4.1.3.27). Catalysed by anthranilate synthase component I: Cpin_1822; anthranilate synthase component II: Cpin_1823. Alternatively: Chorismate + L-Glutamine <=> Anthranilate + Pyruvate + L-Glutamate (R00986, EC 4.1.3.27). Catalysed by anthranilate synthase component I: Cpin_1822; anthranilate synthase component II: Cpin_1823.
(2) Anthranilate => N-(5-Phospho-D-ribosyl)anthranilate. N-(5-Phospho-D-ribosyl)anthranilate + Diphosphate <=> Anthranilate + 5-Phospho-alpha-D-ribose 1-diphosphate (R01073, EC 2.4.2.18). Catalysed by anthranilate phosphoribosyltransferase: Cpin_1824.
(3) N-(5-Phospho-D-ribosyl)anthranilate <=> 1-(2-Carboxyphenylamino)-1-deoxy-D-ribulose 5-phosphate (R03509, EC 5.3.1.24). Catalysed by phosphoribosylanthranilate isomerase: Cpin_1826.
(4) 1-(2-Carboxyphenylamino)-1-deoxy-D-ribulose 5-phosphate => Indoleglycerol phosphate. 1-(2-Carboxyphenylamino)-1-deoxy-D-ribulose 5-phosphate <=> Indoleglycerol phosphate + CO2 + H2O (R03508, EC 4.1.1.48). Catalysed by indole-3-glycerol phosphate synthase: Cpin_1825.
(5) Indoleglycerol phosphate => L-Tryptophan. L-Serine + Indoleglycerol phosphate <=> L-Tryptophan + D-Glyceraldehyde 3-phosphate + H2O (R02722, EC 4.2.1.20). Catalysed by tryptophan synthase alpha chain: Cpin_1828; tryptophan synthase beta chain: Cpin_1827.

## Glycolysis, core module involving three-carbon compounds (module M00002, complete in this genome)
(1) Glycerone phosphate <=> D-Glyceraldehyde 3-phosphate. D-Glyceraldehyde 3-phosphate <=> Glycerone phosphate (R01015, EC 5.3.1.1). Catalysed by triosephosphate isomerase (TIM): Cpin_6209.
(2) D-Glyceraldehyde 3-phosphate <=> 3-Phospho-D-glyceroyl phosphate. D-Glyceraldehyde 3-phosphate + Orthophosphate + NAD+ <=> 3-Phospho-D-glyceroyl phosphate + NADH + H+ (R01061, EC 1.2.1.12). Catalysed by glyceraldehyde 3-phosphate dehydrogenase (phosphorylating): Cpin_1397, Cpin_5513.
(3) 3-Phospho-D-glyceroyl phosphate <=> 3-Phospho-D-glycerate. ATP + 3-Phospho-D-glycerate <=> ADP + 3-Phospho-D-glyceroyl phosphate (R01512, EC 2.7.2.3). Catalysed by phosphoglycerate kinase: Cpin_1398.
(4) 3-Phospho-D-glycerate <=> 2-Phospho-D-glycerate. 2-Phospho-D-glycerate <=> 3-Phospho-D-glycerate (R01518, EC 5.4.2.12). Catalysed by 2,3-bisphosphoglycerate-independent phosphoglycerate mutase: Cpin_0475.
(5) 2-Phospho-D-glycerate <=> Phosphoenolpyruvate. 2-Phospho-D-glycerate <=> Phosphoenolpyruvate + H2O (R00658, EC 4.2.1.11). Catalysed by enolase 1/2/3: Cpin_1162.
(6) Phosphoenolpyruvate => Pyruvate. ATP + Pyruvate <=> ADP + Phosphoenolpyruvate (R00200, EC 2.7.1.40). Catalysed by pyruvate kinase: Cpin_2321.

## Threonine biosynthesis, aspartate => homoserine => threonine (module M00018, complete in this genome)
(1) L-Aspartate => 4-Phospho-L-aspartate. Reaction R00480 (Cpin_3064, Cpin_6874, Cpin_5429), as in step 1 of module M00527.
(2) 4-Phospho-L-aspartate => L-Aspartate 4-semialdehyde. Reaction R02291 (Cpin_0537), as in step 2 of module M00527.
(3) L-Aspartate 4-semialdehyde => L-Homoserine. L-Homoserine + NAD+ <=> L-Aspartate 4-semialdehyde + NADH + H+ (R01773, EC 1.1.1.3). Catalysed by homoserine dehydrogenase: Cpin_1962; bifunctional aspartokinase / homoserine dehydrogenase 1: Cpin_5429. Alternatively: L-Homoserine + NADP+ <=> L-Aspartate 4-semialdehyde + NADPH + H+ (R01775, EC 1.1.1.3). Catalysed by homoserine dehydrogenase: Cpin_1962; bifunctional aspartokinase / homoserine dehydrogenase 1: Cpin_5429.
(4) L-Homoserine => O-Phospho-L-homoserine. ATP + L-Homoserine <=> ADP + O-Phospho-L-homoserine (R01771, EC 2.7.1.39). Catalysed by homoserine kinase: Cpin_5430.
(5) O-Phospho-L-homoserine => L-Threonine. O-Phospho-L-homoserine + H2O <=> L-Threonine + Orthophosphate (R01466, EC 4.2.3.1). Catalysed by threonine synthase: Cpin_5431.

## Pentose phosphate pathway, non-oxidative phase, fructose-6P => ribose-5P (module M00007, complete in this genome)
(1) D-Fructose 6-phosphate + D-Glyceraldehyde 3-phosphate <=> D-Erythrose 4-phosphate + D-Xylulose 5-phosphate (R01067, EC 2.2.1.1). Catalysed by transketolase: Cpin_0183, Cpin_0391.
(2) D-Erythrose 4-phosphate + D-Fructose 6-phosphate <=> Sedoheptulose 7-phosphate + D-Glyceraldehyde 3-phosphate. Sedoheptulose 7-phosphate + D-Glyceraldehyde 3-phosphate <=> D-Erythrose 4-phosphate + D-Fructose 6-phosphate (R08575, EC 2.2.1.2). Catalysed by transaldolase: Cpin_1679.
(3) Sedoheptulose 7-phosphate + D-Glyceraldehyde 3-phosphate <=> D-Ribose 5-phosphate + D-Xylulose 5-phosphate (R01641, EC 2.2.1.1). Catalysed by transketolase: Cpin_0183, Cpin_0391.
(4) D-Xylulose 5-phosphate <=> D-Ribulose 5-phosphate. D-Ribulose 5-phosphate <=> D-Xylulose 5-phosphate (R01529, EC 5.1.3.1). Catalysed by ribulose-phosphate 3-epimerase: Cpin_5433.
(5) D-Ribulose 5-phosphate <=> D-Ribose 5-phosphate. D-Ribose 5-phosphate <=> D-Ribulose 5-phosphate (R01056, EC 5.3.1.6). Catalysed by ribose 5-phosphate isomerase A: Cpin_0762, Cpin_4587; ribose 5-phosphate isomerase B: Cpin_1019.

## Formaldehyde assimilation, ribulose monophosphate pathway (module M00345, complete in this genome)
(1) D-Ribulose 5-phosphate + Formaldehyde <=> D-arabino-Hex-3-ulose 6-phosphate (R05338, EC 4.1.2.43). Catalysed by 3-hexulose-6-phosphate synthase: Cpin_5671.
(2) D-arabino-Hex-3-ulose 6-phosphate <=> D-Fructose 6-phosphate (R05339, EC 5.3.1.27). Catalysed by 6-phospho-3-hexuloisomerase: Cpin_5672.
(3) D-Fructose 6-phosphate <=> D-Fructose 1,6-bisphosphate. ATP + D-Fructose 6-phosphate <=> ADP + D-Fructose 1,6-bisphosphate (R00756, EC 2.7.1.11). Catalysed by 6-phosphofructokinase 1: Cpin_2322.
(4) D-Fructose 1,6-bisphosphate <=> D-Glyceraldehyde 3-phosphate. D-Fructose 1,6-bisphosphate <=> Glycerone phosphate + D-Glyceraldehyde 3-phosphate (R01068, EC 4.1.2.13). Catalysed by fructose-bisphosphate aldolase, class II: Cpin_3665; fructose-bisphosphate aldolase, class I: Cpin_2203.

## Citrate cycle, first carbon oxidation, oxaloacetate => 2-oxoglutarate (module M00010, complete in this genome)
(1) Oxaloacetate + Acetyl-CoA => Citrate. Citrate + CoA <=> Acetyl-CoA + H2O + Oxaloacetate (R00351, EC 2.3.3.1). Catalysed by citrate synthase: Cpin_6916.
(2) Citrate => Isocitrate. Citrate <=> cis-Aconitate + H2O (R01325, EC 4.2.1.3). Catalysed by aconitate hydratase: Cpin_2016; aconitate hydratase 2 / 2-methylisocitrate dehydratase: Cpin_2074. Then: Isocitrate <=> cis-Aconitate + H2O (R01900, EC 4.2.1.3). Catalysed by aconitate hydratase: Cpin_2016; aconitate hydratase 2 / 2-methylisocitrate dehydratase: Cpin_2074. Alternatively: Citrate <=> Isocitrate (R01324, EC 4.2.1.3). Catalysed by aconitate hydratase: Cpin_2016; aconitate hydratase 2 / 2-methylisocitrate dehydratase: Cpin_2074.
(3) Isocitrate => 2-Oxoglutarate. Isocitrate + NADP+ <=> Oxalosuccinate + NADPH + H+ (R01899, EC 1.1.1.42). Catalysed by isocitrate dehydrogenase: Cpin_6591, Cpin_6592. Then: Oxalosuccinate <=> 2-Oxoglutarate + CO2 (R00268, EC 1.1.1.42). Catalysed by isocitrate dehydrogenase: Cpin_6591, Cpin_6592. Alternatively: Isocitrate + NADP+ <=> 2-Oxoglutarate + CO2 + NADPH + H+ (R00267, EC 1.1.1.42). Catalysed by isocitrate dehydrogenase: Cpin_6591, Cpin_6592.

## Proline biosynthesis, glutamate => proline (module M00015, complete in this genome)
(1) L-Glutamate => L-Glutamyl 5-phosphate. ATP + L-Glutamate <=> ADP + L-Glutamyl 5-phosphate (R00239, EC 2.7.2.11). Catalysed by glutamate 5-kinase: Cpin_6815.
(2) L-Glutamyl 5-phosphate => L-Glutamate 5-semialdehyde. L-Glutamate 5-semialdehyde + Orthophosphate + NADP+ <=> L-Glutamyl 5-phosphate + NADPH + H+ (R03313, EC 1.2.1.41). Catalysed by glutamate-5-semialdehyde dehydrogenase: Cpin_6814.
(3) L-Glutamate 5-semialdehyde => (S)-1-Pyrroline-5-carboxylate. L-Glutamate 5-semialdehyde <=> (S)-1-Pyrroline-5-carboxylate + H2O (R03314). Non-enzymatic.
(4) (S)-1-Pyrroline-5-carboxylate => L-Proline. L-Proline + NADP+ <=> (S)-1-Pyrroline-5-carboxylate + NADPH + H+ (R01251, EC 1.5.1.2). Catalysed by pyrroline-5-carboxylate reductase: Cpin_0657.

## Lysine biosynthesis, succinyl-DAP pathway, aspartate => lysine (module M00016, partly present)
(1) L-Aspartate => 4-Phospho-L-aspartate. Reaction R00480 (Cpin_3064, Cpin_6874, Cpin_5429), as in step 1 of module M00527.
(2) 4-Phospho-L-aspartate => L-Aspartate 4-semialdehyde. Reaction R02291 (Cpin_0537), as in step 2 of module M00527.
(3) L-Aspartate 4-semialdehyde => (2S,4S)-4-Hydroxy-2,3,4,5-tetrahydrodipicolinate. Reaction R10147 (Cpin_6633), as in step 3 of module M00527.
(4) (2S,4S)-4-Hydroxy-2,3,4,5-tetrahydrodipicolinate => 2,3,4,5-Tetrahydrodipicolinate. Reaction R04198 (Cpin_2028), as in step 4 of module M00527. Alternatively: Reaction R04199 (Cpin_2028), as in step 4 of module M00527.
(5) 2,3,4,5-Tetrahydrodipicolinate => N-Succinyl-2-L-amino-6-oxoheptanedioate. Succinyl-CoA + 2,3,4,5-Tetrahydrodipicolinate + H2O <=> CoA + N-Succinyl-2-L-amino-6-oxoheptanedioate (R04365, EC 2.3.1.117). Catalysed by 2,3,4,5-tetrahydropyridine-2,6-dicarboxylate N-succinyltransferase: Cpin_5960.
(6) N-Succinyl-2-L-amino-6-oxoheptanedioate => N-Succinyl-LL-2,6-diaminoheptanedioate. N-Succinyl-LL-2,6-diaminoheptanedioate + 2-Oxoglutarate <=> N-Succinyl-2-L-amino-6-oxoheptanedioate + L-Glutamate (R04475, EC 2.6.1.17). Catalysed by acetylornithine/N-succinyldiaminopimelate aminotransferase: Cpin_6554.
(7) N-Succinyl-LL-2,6-diaminoheptanedioate => LL-2,6-Diaminoheptanedioate. Reaction R02734. No gene is listed for this step.
(8) LL-2,6-Diaminoheptanedioate => meso-2,6-Diaminoheptanedioate. Reaction R02735 (Cpin_4694), as in step 6 of module M00527.
(9) meso-2,6-Diaminoheptanedioate => L-Lysine. Reaction R00451 (Cpin_1409, Cpin_1746), as in step 7 of module M00527.

## Methionine biosynthesis, aspartate => homoserine => methionine (module M00017, partly present)
(1) L-Aspartate => 4-Phospho-L-aspartate. Reaction R00480 (Cpin_3064, Cpin_6874, Cpin_5429), as in step 1 of module M00527.
(2) 4-Phospho-L-aspartate => L-Aspartate 4-semialdehyde. Reaction R02291 (Cpin_0537), as in step 2 of module M00527.
(3) L-Aspartate 4-semialdehyde => L-Homoserine. Reaction R01773 (Cpin_1962, Cpin_5429), as in step 3 of module M00018. Alternatively: Reaction R01775 (Cpin_1962, Cpin_5429), as in step 3 of module M00018.
(4) L-Homoserine => O-Succinyl-L-homoserine. Succinyl-CoA + L-Homoserine <=> CoA + O-Succinyl-L-homoserine (R01777, EC 2.3.1.46). Catalysed by homoserine O-acetyltransferase/O-succinyltransferase: Cpin_3730, Cpin_4182.
(5) O-Succinyl-L-homoserine => L-Cystathionine. Reaction R03260. No gene is listed for this step.
(6) From the product of step 3: L-Homoserine => O-Phospho-L-homoserine. Reaction R01771 (Cpin_5430), as in step 4 of module M00018.
(7) O-Phospho-L-homoserine => L-Cystathionine. Reaction R13363. No gene is listed for this step.
(8) L-Cystathionine => L-Homocysteine. L-Cystathionine + H2O <=> L-Homocysteine + Ammonia + Pyruvate (R01286, EC 4.4.1.13). Catalysed by cysteine-S-conjugate beta-lyase: Cpin_3986.
(9) L-Homocysteine => L-Methionine. 5-Methyltetrahydrofolate + L-Homocysteine <=> Tetrahydrofolate + L-Methionine (R00946, EC 2.1.1.13). Catalysed by 5-methyltetrahydrofolate--homocysteine methyltransferase: Cpin_0891, Cpin_0892. Alternatively: 5-Methyltetrahydropteroyltri-L-glutamate + L-Homocysteine <=> Tetrahydropteroyltri-L-glutamate + L-Methionine (R04405, EC 2.1.1.14). Catalysed by 5-methyltetrahydropteroyltriglutamate--homocysteine methyltransferase: Cpin_6481.

## Shikimate pathway, phosphoenolpyruvate + erythrose-4P => chorismate (module M00022, partly present)
(1) Phosphoenolpyruvate + D-Erythrose 4-phosphate => 2-Dehydro-3-deoxy-D-arabino-heptonate 7-phosphate. Reaction R01826. No gene is listed for this step.
(2) 2-Dehydro-3-deoxy-D-arabino-heptonate 7-phosphate => 3-Dehydroquinate. 2-Dehydro-3-deoxy-D-arabino-heptonate 7-phosphate <=> 3-Dehydroquinate + Orthophosphate (R03083, EC 4.2.3.4). Catalysed by 3-dehydroquinate synthase: Cpin_1941, Cpin_7262.
(3) 3-Dehydroquinate => 3-Dehydroshikimate. 3-Dehydroquinate <=> 3-Dehydroshikimate + H2O (R03084, EC 4.2.1.10). Catalysed by 3-dehydroquinate dehydratase II: Cpin_2345.
(4) 3-Dehydroshikimate => Shikimate. Reaction R02413. No gene is listed for this step.
(5) Shikimate => Shikimate 3-phosphate. ATP + Shikimate <=> ADP + Shikimate 3-phosphate (R02412, EC 2.7.1.71). Catalysed by shikimate kinase: Cpin_6268.
(6) Shikimate 3-phosphate => 5-O-(1-Carboxyvinyl)-3-phosphoshikimate. Phosphoenolpyruvate + Shikimate 3-phosphate <=> Orthophosphate + 5-O-(1-Carboxyvinyl)-3-phosphoshikimate (R03460, EC 2.5.1.19). Catalysed by 3-phosphoshikimate 1-carboxyvinyltransferase: Cpin_1942.
(7) 5-O-(1-Carboxyvinyl)-3-phosphoshikimate => Chorismate. 5-O-(1-Carboxyvinyl)-3-phosphoshikimate <=> Chorismate + Orthophosphate (R01714, EC 4.2.3.5). Catalysed by chorismate synthase: Cpin_1943.

## Arginine biosynthesis, glutamate => acetylcitrulline => arginine (module M00845, partly present)
(1) L-Glutamate => N-Acetyl-L-glutamate. Reaction R00259. No gene is listed for this step.
(2) N-Acetyl-L-glutamate => N-Acetyl-L-glutamate 5-phosphate. ATP + N-Acetyl-L-glutamate <=> ADP + N-Acetyl-L-glutamate 5-phosphate (R02649, EC 2.7.2.8). Catalysed by acetylglutamate kinase: Cpin_6552.
(3) N-Acetyl-L-glutamate 5-phosphate => N-Acetyl-L-glutamate 5-semialdehyde. N-Acetyl-L-glutamate 5-semialdehyde + Orthophosphate + NADP+ <=> N-Acetyl-L-glutamate 5-phosphate + NADPH + H+ (R03443, EC 1.2.1.38). Catalysed by N-acetyl-gamma-glutamyl-phosphate reductase: Cpin_6555.
(4) N-Acetyl-L-glutamate 5-semialdehyde => N-Acetylornithine. N-Acetylornithine + 2-Oxoglutarate <=> N-Acetyl-L-glutamate 5-semialdehyde + L-Glutamate (R02283, EC 2.6.1.11). Catalysed by acetylornithine/N-succinyldiaminopimelate aminotransferase: Cpin_6554.
(5) N-Acetylornithine + Carbamoyl phosphate => N-Acetyl-L-citrulline. Reaction R07245. No gene is listed for this step.
(6) N-Acetyl-L-citrulline => L-Citrulline. Reaction R09107. No gene is listed for this step.
(7) L-Citrulline + L-Aspartate => N-(L-Arginino)succinate. ATP + L-Citrulline + L-Aspartate <=> AMP + Diphosphate + N-(L-Arginino)succinate (R01954, EC 6.3.4.5). Catalysed by argininosuccinate synthase: Cpin_6556.
(8) N-(L-Arginino)succinate => L-Arginine + Fumarate. N-(L-Arginino)succinate <=> Fumarate + L-Arginine (R01086, EC 4.3.2.1). Catalysed by argininosuccinate lyase: Cpin_6550.

## Phenylalanine biosynthesis, chorismate => phenylpyruvate => phenylalanine (module M00024, partly present)
(1) Chorismate <=> Prephenate (R01715, EC 5.4.99.5). Catalysed by chorismate mutase: Cpin_1940.
(2) Prephenate => Phenylpyruvate. Prephenate <=> Phenylpyruvate + H2O + CO2 (R01373, EC 4.2.1.51). Catalysed by prephenate dehydratase: Cpin_1937.
(3) Phenylpyruvate => L-Phenylalanine. L-Phenylalanine + 2-Oxoglutarate <=> Phenylpyruvate + L-Glutamate (R00694, EC 2.6.1.1, 2.6.1.9). Catalysed by aspartate aminotransferase: Cpin_0615, Cpin_1646, Cpin_6257; histidinol-phosphate aminotransferase: Cpin_0082, Cpin_1819.

## Tyrosine biosynthesis, chorismate => HPP => tyrosine (module M00025, partly present)
(1) Chorismate => Prephenate. Reaction R01715 (Cpin_1940), as in step 1 of module M00024.
(2) Prephenate => 3-(4-Hydroxyphenyl)pyruvate. Prephenate + NAD+ <=> 3-(4-Hydroxyphenyl)pyruvate + CO2 + NADH + H+ (R01728, EC 1.3.1.12). Catalysed by prephenate dehydrogenase: Cpin_1939.
(3) 3-(4-Hydroxyphenyl)pyruvate => L-Tyrosine. L-Tyrosine + 2-Oxoglutarate <=> 3-(4-Hydroxyphenyl)pyruvate + L-Glutamate (R00734, EC 2.6.1.1, 2.6.1.9). Catalysed by aspartate aminotransferase: Cpin_0615, Cpin_1646, Cpin_6257; histidinol-phosphate aminotransferase: Cpin_0082, Cpin_1819.

## Isoleucine biosynthesis, pyruvate => 2-oxobutanoate (module M00535, partly present)
(1) Pyruvate => (R)-2-Methylmalate. Reaction R07399. No gene is listed for this step.
(2) (R)-2-Methylmalate => 2-Methylmaleate. (R)-2-Methylmalate <=> 2-Methylmaleate + H2O (R03896, EC 4.2.1.35). Catalysed by 3-isopropylmalate/(R)-2-methylmalate dehydratase large subunit: Cpin_1982; 3-isopropylmalate/(R)-2-methylmalate dehydratase small subunit: Cpin_1984.
(3) 2-Methylmaleate => D-erythro-3-Methylmalate. 2-Methylmaleate + H2O <=> D-erythro-3-Methylmalate (R03898, EC 4.2.1.35). Catalysed by 3-isopropylmalate/(R)-2-methylmalate dehydratase large subunit: Cpin_1982; 3-isopropylmalate/(R)-2-methylmalate dehydratase small subunit: Cpin_1984.
(4) D-erythro-3-Methylmalate => 2-Oxobutanoate. 2-Oxobutanoate + CO2 + NADH + H+ <=> D-erythro-3-Methylmalate + NAD+ (R00994, EC 1.1.1.85). Catalysed by 3-isopropylmalate dehydrogenase: Cpin_1985.

## Serine biosynthesis, glycerate-3P => serine (module M00020, partly present)
(1) 3-Phospho-D-glycerate <=> 3-Phosphonooxypyruvate. 3-Phospho-D-glycerate + NAD+ <=> 3-Phosphonooxypyruvate + NADH + H+ (R01513, EC 1.1.1.95). Catalysed by D-3-phosphoglycerate dehydrogenase / 2-oxoglutarate reductase: Cpin_1239, Cpin_3752.
(2) 3-Phosphonooxypyruvate <=> O-Phospho-L-serine. O-Phospho-L-serine + 2-Oxoglutarate <=> 3-Phosphonooxypyruvate + L-Glutamate (R04173, EC 2.6.1.52). Catalysed by phosphoserine aminotransferase: Cpin_1139.
(3) O-Phospho-L-serine => L-Serine. Reaction R00582. No gene is listed for this step.

## Cysteine biosynthesis, homocysteine + serine => cysteine (module M00338, partly present)
(1) L-Serine + L-Homocysteine => L-Cystathionine. L-Serine + L-Homocysteine <=> L-Cystathionine + H2O (R01290, EC 4.2.1.22). Catalysed by cystathionine beta-synthase: Cpin_3667.
(2) L-Cystathionine => L-Cysteine. L-Cystathionine + H2O <=> L-Cysteine + Ammonia + 2-Oxobutanoate (R01001, EC 4.4.1.1). Catalysed by cystathionine gamma-lyase / homocysteine desulfhydrase: Cpin_1963.

## Further reactions
L-Threonine => 2-Oxobutanoate. L-Threonine <=> 2-Oxobutanoate + Ammonia (R00996, EC 4.3.1.19). Catalysed by threonine dehydratase: Cpin_1924.
L-Methionine => S-Adenosyl-L-methionine. Orthophosphate + Diphosphate + S-Adenosyl-L-methionine <=> ATP + L-Methionine + H2O (R00177, EC 2.5.1.6). Catalysed by S-adenosylmethionine synthetase: Cpin_3691.
L-Arginine => L-Ornithine + Urea. L-Arginine + H2O <=> L-Ornithine + Urea (R00551, EC 3.5.3.1). Catalysed by arginase: Cpin_1296, Cpin_6292.
L-Arogenate => L-Phenylalanine. L-Arogenate <=> L-Phenylalanine + H2O + CO2 (R00691, EC 4.2.1.51). Catalysed by prephenate dehydratase: Cpin_1937.
L-Serine => O-Acetyl-L-serine. L-Serine + Acetyl-CoA <=> O-Acetyl-L-serine + CoA (R00586, EC 2.3.1.30). Catalysed by serine O-acetyltransferase: Cpin_6439.
D-Ribose 5-phosphate => 5-Phospho-alpha-D-ribose 1-diphosphate. ATP + D-Ribose 5-phosphate <=> AMP + 5-Phospho-alpha-D-ribose 1-diphosphate (R01049, EC 2.7.6.1). Catalysed by ribose-phosphate pyrophosphokinase: Cpin_0368, Cpin_1533.
3-Methyl-2-oxobutanoic acid => alpha-Isopropylmalate. alpha-Isopropylmalate + CoA <=> Acetyl-CoA + 3-Methyl-2-oxobutanoic acid + H2O (R01213, EC 2.3.3.13). Catalysed by 2-isopropylmalate synthase: Cpin_1986.
alpha-Isopropylmalate => (2R,3S)-3-Isopropylmalate. (2R,3S)-3-Isopropylmalate <=> alpha-Isopropylmalate (R10170, EC 4.2.1.33). Catalysed by 3-isopropylmalate/(R)-2-methylmalate dehydratase large subunit: Cpin_1982; 3-isopropylmalate/(R)-2-methylmalate dehydratase small subunit: Cpin_1984.
(2R,3S)-3-Isopropylmalate => 4-Methyl-2-oxopentanoate. (2R,3S)-3-Isopropylmalate + NAD+ <=> 4-Methyl-2-oxopentanoate + CO2 + NADH + H+ (R10052, EC 1.1.1.85). Catalysed by 3-isopropylmalate dehydrogenase: Cpin_1985.
L-Aspartate <=> Oxaloacetate. L-Aspartate + 2-Oxoglutarate <=> Oxaloacetate + L-Glutamate (R00355, EC 2.6.1.1). Catalysed by aspartate aminotransferase: Cpin_0615, Cpin_1646, Cpin_6257.
L-Aspartate => L-Asparagine. ATP + L-Aspartate + L-Glutamine + H2O <=> AMP + Diphosphate + L-Asparagine + L-Glutamate (R00578, EC 6.3.5.4). Catalysed by asparagine synthase (glutamine-hydrolysing): Cpin_3403, Cpin_3710, Cpin_4904.
L-Glutamate => L-Glutamine. ATP + L-Glutamate + Ammonia <=> ADP + Orthophosphate + L-Glutamine (R00253, EC 6.3.1.2). Catalysed by glutamine synthetase: Cpin_1662, Cpin_7211.
L-Glutamine => L-Glutamate. 2 L-Glutamate + NADP+ <=> L-Glutamine + 2-Oxoglutarate + NADPH + H+ (R00114, EC 1.4.1.13). Catalysed by glutamate synthase (NADPH) large chain: Cpin_0730; glutamate synthase (NADPH) small chain: Cpin_0731.
L-Threonine <=> Glycine. L-Threonine <=> Glycine + Acetaldehyde (R00751, EC 4.1.2.48). Catalysed by threonine aldolase: Cpin_6238, Cpin_7125.
Glycine <=> L-Serine. 5,10-Methylenetetrahydrofolate + Glycine + H2O <=> Tetrahydrofolate + L-Serine (R00945, EC 2.1.2.1). Catalysed by glycine hydroxymethyltransferase: Cpin_7293.
L-Serine => Pyruvate. L-Serine <=> Pyruvate + Ammonia (R00220, EC 4.3.1.17, 4.3.1.19). Catalysed by L-serine dehydratase: Cpin_6242; threonine dehydratase: Cpin_1924.
(S)-1-Pyrroline-5-carboxylate => L-Proline. L-Proline + NAD+ <=> (S)-1-Pyrroline-5-carboxylate + NADH + H+ (R01248, EC 1.5.1.2). Catalysed by pyrroline-5-carboxylate reductase: Cpin_0657.
O-Acetyl-L-serine => S-Sulfo-L-cysteine. O-Acetyl-L-serine + Thiosulfate <=> S-Sulfo-L-cysteine + Acetate (R03132, EC 2.5.1.144). Catalysed by S-sulfo-L-cysteine synthase (O-acetyl-L-serine-dependent): Cpin_6440.
L-Histidinol => L-Histidine. L-Histidinol + 2 NAD+ + H2O <=> L-Histidine + 2 NADH + 2 H+ (R01158, EC 1.1.1.23). Catalysed by histidinol dehydrogenase: Cpin_1818.
L-Leucine <=> 4-Methyl-2-oxopentanoate. L-Leucine + 2-Oxoglutarate <=> 4-Methyl-2-oxopentanoate + L-Glutamate (R01090, EC 2.6.1.42). Catalysed by branched-chain amino acid aminotransferase: Cpin_1604, Cpin_1919, Cpin_6961.

## Modules complete in this genome
Lysine biosynthesis, DAP aminotransferase pathway, aspartate => lysine (M00527)
Valine/isoleucine biosynthesis, pyruvate => valine / 2-oxobutanoate => isoleucine (M00019)
Tryptophan biosynthesis, chorismate => tryptophan (M00023)
Histidine biosynthesis, PRPP => histidine (M00026)
Formaldehyde assimilation, ribulose monophosphate pathway (M00345)
Citrate cycle, first carbon oxidation, oxaloacetate => 2-oxoglutarate (M00010)
Glycolysis, core module involving three-carbon compounds (M00002)
PRPP biosynthesis, ribose-5P => PRPP (M00005)
Pentose phosphate pathway, non-oxidative phase, fructose-6P => ribose-5P (M00007)
Proline biosynthesis, glutamate => proline (M00015)
Threonine biosynthesis, aspartate => homoserine => threonine (M00018)
Isoleucine biosynthesis, threonine => 2-oxobutanoate => isoleucine (M00570)
Pentose phosphate pathway, archaea, fructose-6P => ribose-5P (M00580)
Leucine biosynthesis, 2-oxoisovalerate => 2-oxoisocaproate (M00432)
